One subsystem of Path2Models BMID000000142820, a genome-scale metabolic model of Thalassolituus oleivorans MIL-1: 22 reactions and 14 genes.
The model assigns no subsystems; reactions are grouped by the KEGG pathway of their KEGG reaction, so a group may be only a fragment of its pathway. Arrows are two-way because the pipeline did not curate directions.

reaction | equation | compartment | EC | gene rule | PMID
5,10-Methylenetetrahydrofolate:dUMP C-methyltransferase | (6R)-5,10-methylenetetrahydrofolate + dUMP <=> dTMP + dihydrofolate(2-) | intracellular | 2.1.1.45 | thyA | -
5,6,7,8-tetrahydrofolate:NAD+ oxidoreductase | H(+) + NADH(2-) + dihydrofolate(2-) <=> (6S)-5,6,7,8-tetrahydrofolate + NAD(+) | intracellular | 1.5.1.3 | TOL_1022 or TOL_RS17360 | -
dihydrofolate:NAD+ oxidoreductase | H(+) + NADH(2-) + folate <=> dihydrofolate(2-) + NAD(+) | intracellular | 1.5.1.3 | TOL_RS17360 | -
5,6,7,8-tetrahydrofolate:NADP+ oxidoreductase | H(+) + dihydrofolate(2-) + NADPH <=> NADP(+) + (6S)-5,6,7,8-tetrahydrofolate | intracellular | 1.5.1.3 | TOL_1022 or TOL_RS17360 | -
dihydrofolate:NADP+ oxidoreductase | H(+) + NADPH + folate <=> dihydrofolate(2-) + NADP(+) | intracellular | 1.5.1.3 | TOL_RS17360 | -
5,10-methylenetetrahydrofolate:NADP+ oxidoreductase | (6R)-5,10-methylenetetrahydrofolate + NADP(+) <=> (6R)-5,10-methenyltetrahydrofolate + NADPH | intracellular | 1.5.1.5 | folD | -
R04326 | H2O + N(1)-(5-phospho-D-ribosyl)glycinamide(1-) + (6R)-5,10-methenyltetrahydrofolate <=> 2 H(+) + N(2)-formyl-N(1)-(5-phospho-D-ribosyl)glycinamide(2-) + (6S)-5,6,7,8-tetrahydrofolate | intracellular | 2.1.2.2 | purT or purN | -
10-Formyltetrahydrofolate:5'-phosphoribosylglycinamide formyltransferase | H(+) + N(2)-formyl-N(1)-(5-phospho-D-ribosyl)glycinamide(2-) + (6S)-5,6,7,8-tetrahydrofolate <=> 10-formyltetrahydrofolate(2-) + N(1)-(5-phospho-D-ribosyl)glycinamide(1-) | intracellular | 2.1.2.2 | purT or purN or purH | -
10-Formyltetrahydrofolate:5'-phosphoribosyl-5-amino-4-imidazolecarboxamide formyltransferase | 10-formyltetrahydrofolate(2-) + 5-amino-1-(5-phospho-D-ribosyl)imidazole-4-carboxamide(2-) <=> 5-formamido-1-(5-phospho-D-ribosyl)imidazole-4-carboxamide(2-) + (6S)-5,6,7,8-tetrahydrofolate | intracellular | 2.1.2.3 | purH or purT or purN | -
5,10-Methylenetetrahydrofolate:glycine hydroxymethyltransferase | (6R)-5,10-methylenetetrahydrofolate + H2O + glycine <=> L-serine + (6S)-5,6,7,8-tetrahydrofolate | intracellular | 2.1.2.1 | glyA or gcvT | -
S-aminomethyldihydrolipoylprotein:(6S)-tetrahydrofolate aminomethyltransferase (ammonia-forming) | NH4(+) + dihydrolipoylprotein + (6R)-5,10-methylenetetrahydrofolate <=> (6S)-5,6,7,8-tetrahydrofolate + S(8)-aminomethyldihydrolipoylprotein | intracellular | 2.1.2.10 | gcvT or glyA | -
5-Methyltetrahydrofolate:L-homocysteine S-methyltransferase | L-methionine zwitterion + (6S)-5,6,7,8-tetrahydrofolate <=> homocysteine zwitterion + 5-methyltetrahydrofolate(2-) | intracellular | 2.1.1.13, 2.1.1.14 | metH or metE | -
10-Formyltetrahydrofolate amidohydrolase | H2O + 10-formyltetrahydrofolate(2-) <=> H(+) + formate + (6S)-5,6,7,8-tetrahydrofolate | intracellular | 3.5.1.10 | purU | -
Formate:tetrahydrofolate ligase (ADP-forming) | ATP + formate + (6S)-5,6,7,8-tetrahydrofolate <=> 10-formyltetrahydrofolate(2-) + ADP + phosphate | intracellular | 3.5.4.9, 6.3.4.3 | purT or purN or purH | -
5,10-Methenyltetrahydrofolate 5-hydrolase (decyclizing) | H2O + (6R)-5,10-methenyltetrahydrofolate <=> H(+) + 10-formyltetrahydrofolate(2-) | intracellular | 3.5.4.9, 6.3.4.3 | folD | -
10-Formyltetrahydrofolate:L-methionyl-tRNA N-formyltransferase | (6S)-5,6,7,8-tetrahydrofolate + N-formylmethionyl-tRNA(fMet) <=> 10-formyltetrahydrofolate(2-) + Met-tRNA(Met) | intracellular | 2.1.2.9 | fmt | -
5,6,7,8-tetrahydrofolate:NAD+ oxidoreductase | 2 H(+) + 2 NADH(2-) + folate <=> (6S)-5,6,7,8-tetrahydrofolate + 2 NAD(+) | intracellular | 1.5.1.3 | TOL_RS17360 | -
5,10-methylenetetrahydrofolate:NAD+ oxidoreductase | (6R)-5,10-methylenetetrahydrofolate + NAD(+) <=> NADH(2-) + (6R)-5,10-methenyltetrahydrofolate | intracellular | 1.5.1.15, 1.5.1.5 | folD | -
5-Formyltetrahydrofolate cyclo-ligase (ADP-forming) | H(+) + ATP + 5-Formyltetrahydrofolate <=> H(+) + (6R)-5,10-methenyltetrahydrofolate + ADP + phosphate | intracellular | 6.3.3.2 | TOL_RS17455 | -
S-Aminomethyldihydrolipoylprotein:(6S)-tetrahydrofolate aminomethyltransferase (ammonia-forming) | H2O + (6R)-5,10-methenyltetrahydrofolate <=> H(+) + 5-Formyltetrahydrofolate | intracellular | 2.1.2.10 | gcvT | -
5,6,7,8-tetrahydrofolate:NADP+ oxidoreductase | 2 H(+) + 2 NADPH + folate <=> 2 NADP(+) + (6S)-5,6,7,8-tetrahydrofolate | intracellular | 1.5.1.3 | TOL_RS17360 | -
5,10-Methylenetetrahydrofolate:D-alanine 2-hydroxymethyltransferase | D-alanine zwitterion + (6R)-5,10-methylenetetrahydrofolate + H2O <=> 2-methylserine zwitterion + (6S)-5,6,7,8-tetrahydrofolate | intracellular | 2.1.2.7 | gcvT or glyA | -

Subsystem: One carbon pool by folate